Pseudomonas putida KT2440 merged with RP_model_1_4 (brsynth/rptools): seed:TCA Cycle/Oxaloacetate to SuccinylCoA
Organism: Pseudomonas putida KT2440
11 reactions and 17 genes.

1. R29CE564, EC 1.1.1.299, 1.1.1.37
   H(+) + NADH + oxaloacetate ⇌ NAD(+) + (S)-malate  (cytoplasm)
   Genes: MDH_PSEPK

2. R65B6F499, EC 1.2.1.88, 1.5.1.12
   1-pyrroline-5-carboxylate + 2 H2O + NAD(+) → H(+) + NADH + L-glutamate  (cytoplasm)
   Genes: Q88D80_PSEPK

3. RF10CB6AE, EC 1.8.1.4
   (R)-dihydrolipoamide + NAD(+) ⇌ H(+) + NADH + (R)-lipoamide  (cytoplasm)
   Genes: Q88C17_PSEPK or Q88FB1_PSEPK

4. RED78552D, EC 4.2.1.2
   H2O + fumarate ⇌ (S)-malate  (cytoplasm)
   Genes: FUMC_PSEPK or Q88PA6_PSEPK or Q88PF3_PSEPK

5. RA3DDFF9E, EC 6.2.1.5
   CoA + succinate + ATP ⇌ ADP + phosphate + succinyl-CoA  (cytoplasm)
   Genes: Q88FB3_PSEPK and SUCC_PSEPK

6. RB5CAEC66, EC 2.3.1.61
   (R)-dihydrolipoamide + succinyl-CoA ⇌ CoA + S-succinyldihydrolipoamide  (cytoplasm)
   Genes: Q88FB0_PSEPK

7. RE0A51CB0, EC 1.3.5.1
   H(+) + succinate + FAD ⇌ FADH2 + fumarate  (cytoplasm)
   Genes: Q88FA5_PSEPK and Q88FA6_PSEPK and Q88FA7_PSEPK and Q88FA8_PSEPK

8. RFA5C4F15, EC 2.3.3.1, 2.3.3.16, 2.3.3.3
   H2O + acetyl-CoA + oxaloacetate → H(+) + CoA + citrate  (cytoplasm)
   Genes: Q88FA4_PSEPK

9. RCB2584A5, EC 4.2.1.3
   citrate ⇌ H2O + cis-aconitate  (cytoplasm)
   Genes: Q88KF1_PSEPK or Q88L24_PSEPK

10. R79C39036, EC 4.2.1.3
   H2O + cis-aconitate ⇌ isocitrate  (cytoplasm)
   Genes: Q88KF1_PSEPK or Q88L24_PSEPK

11. REEB83731, EC 4.2.1.3
   citrate ⇌ isocitrate  (cytoplasm)
   Genes: Q88KF1_PSEPK or Q88L24_PSEPK